fatty acid elongation -- saturated in Isoalcanivorax pacificus
Subsystem of Alcanivorax-pacificus (paromita98/RECONSTRUCTION-OF-GENOME-SCALE-METABOLIC-MODEL), a genome-scale metabolic model of Isoalcanivorax pacificus. It holds 62 reactions and 9 genes.

reaction | equation | compartment | EC | gene rule | PMID
Dodecanoyl-[acyl-carrier protein]:malonyl-CoA C-acyltransferase(decarboxylating, oxoacyl- and enoyl-reducing) | H+ + NADH + (2E)-Dodecenoyl-[acp] => NAD + Dodecanoyl-ACP | cytosol | 2.3.1.86 | NZ_CP004387_1_1498145_1499656 or NZ_CP004387_1_2188191_2188967 or NZ_CP004387_1_2578796_2577306 or NZ_CP004387_1_4140380_4138749 | -
dodecanoyl-[acyl-carrier-protein]:malonyl-[acyl-carrier-protein] C-acyltransferase (decarboxylating) | H+ + Dodecanoyl-ACP + Malonyl-acyl-carrierprotein- => CO2 + 3-oxotetradecanoyl-acp + ACP | cytosol | 2.3.1.86 | NZ_CP004387_1_1498145_1499656 or NZ_CP004387_1_1880070_1881305 or NZ_CP004387_1_2578796_2577306 or NZ_CP004387_1_2795694_2796902 or NZ_CP004387_1_4140380_4138749 | -
(3R)-3-Hydroxytetradecanoyl-[acyl-carrier-protein]:NADP+ oxidoreductase | NADP + HMA <=> H+ + NADPH + 3-oxotetradecanoyl-acp | cytosol | 2.3.1.86 | NZ_CP004387_1_1498145_1499656 or NZ_CP004387_1_1878722_1879459 or NZ_CP004387_1_2578796_2577306 or NZ_CP004387_1_4140380_4138749 | -
(3R)-3-Hydroxybutanoyl-[acyl-carrier-protein] hydro-lyase | (R)-3-Hydroxybutanoyl-[acyl-carrier protein] => H2O + But-2-enoyl-[acyl-carrier protein] | cytosol | 4.2.1.59, 4.2.1.58, 4.2.1.60, 4.2.1.61 | NZ_CP004387_1_2736362_2735931 or NZ_CP004387_1_2795094_2795603 | -
Butyryl-[acyl-carrier protein]:malonyl-CoA C-acyltransferase(decarboxylating, oxoacyl- and enoyl-reducing) | H+ + NADH + But-2-enoyl-[acyl-carrier protein] => NAD + Butyryl-ACP | cytosol | 2.3.1.86 | NZ_CP004387_1_1498145_1499656 or NZ_CP004387_1_2188191_2188967 or NZ_CP004387_1_2578796_2577306 or NZ_CP004387_1_4140380_4138749 | -
butyryl-[acyl-carrier protein]:malonyl-[acyl-carrier-protein] C-acyltransferase (decarboxylating) | H+ + Butyryl-ACP + Malonyl-acyl-carrierprotein- => CO2 + 3-Oxohexanoyl-[acp] + ACP | cytosol | 2.3.1.86 | NZ_CP004387_1_1498145_1499656 or NZ_CP004387_1_1880070_1881305 or NZ_CP004387_1_2578796_2577306 or NZ_CP004387_1_2795694_2796902 or NZ_CP004387_1_4140380_4138749 | -
(3R)-3-Hydroxyhexanoyl-[acyl-carrier-protein]:NADP+ oxidoreductase | NADP + D-3-Hydroxyhexanoyl-[acp] <=> H+ + NADPH + 3-Oxohexanoyl-[acp] | cytosol | 2.3.1.86 | NZ_CP004387_1_1498145_1499656 or NZ_CP004387_1_1878722_1879459 or NZ_CP004387_1_2578796_2577306 or NZ_CP004387_1_4140380_4138749 | -
3-hydroxyacyl-[acyl-carrier-protein] dehydratase (n-C4:0) | (R)-3-Hydroxyacyl-[acyl-carrier protein] <=> H2O + But-2-enoyl-[acyl-carrier protein] | cytosol | 4.2.1.59, 4.2.1.58, 4.2.1.60, 4.2.1.61 | NZ_CP004387_1_2736362_2735931 or NZ_CP004387_1_2795094_2795603 | -
(3R)-3-Hydroxybutanoyl-[acyl-carrier-protein] hydro-lyase | D-3-Hydroxyhexanoyl-[acp] <=> H2O + (2E)-Hexenoyl-[acp] | cytosol | 2.3.1.86 | NZ_CP004387_1_1498145_1499656 or NZ_CP004387_1_2578796_2577306 or NZ_CP004387_1_2736362_2735931 or NZ_CP004387_1_2795094_2795603 or NZ_CP004387_1_4140380_4138749 | -
Hexanoyl-[acyl-carrier protein]:malonyl-CoA C-acyltransferase(decarboxylating, oxoacyl- and enoyl-reducing) | H+ + NADH + (2E)-Hexenoyl-[acp] => NAD + Hexanoyl-ACP | cytosol | 2.3.1.86 | NZ_CP004387_1_1498145_1499656 or NZ_CP004387_1_2188191_2188967 or NZ_CP004387_1_2578796_2577306 or NZ_CP004387_1_4140380_4138749 | -
hexanoyl-[acyl-carrier protein]:malonyl-[acyl-carrier-protein] C-acyltransferase (decarboxylating) | H+ + Hexanoyl-ACP + Malonyl-acyl-carrierprotein- => CO2 + 3-oxooctanoyl-acp + ACP | cytosol | 2.3.1.86 | NZ_CP004387_1_1498145_1499656 or NZ_CP004387_1_1880070_1881305 or NZ_CP004387_1_2578796_2577306 or NZ_CP004387_1_2795694_2796902 or NZ_CP004387_1_4140380_4138749 | -
(3R)-3-Hydroxyoctanoyl-[acyl-carrier-protein]:NADP+ oxidoreductase | NADP + (R)-3-Hydroxyoctanoyl-[acyl-carrier protein] <=> H+ + NADPH + 3-oxooctanoyl-acp | cytosol | 2.3.1.86 | NZ_CP004387_1_1498145_1499656 or NZ_CP004387_1_1878722_1879459 or NZ_CP004387_1_2578796_2577306 or NZ_CP004387_1_4140380_4138749 | -
Hexanoyl-[acyl-carrier protein]:oxoacyl- and enoyl-reducing and thioester-hydrolysing) | H+ + NADPH + (2E)-Hexenoyl-[acp] => NADP + Hexanoyl-ACP | cytosol | 2.3.1.86, 2.3.1.85 | NZ_CP004387_1_1498145_1499656 or NZ_CP004387_1_2188191_2188967 or NZ_CP004387_1_2578796_2577306 or NZ_CP004387_1_4140380_4138749 | -
(3R)-3-Hydroxypalmitoyl-[acyl-carrier-protein] hydro-lyase | R-3-hydroxypalmitoyl-acyl-carrierprotein- <=> H2O + (2E)-Hexadecenoyl-[acp] | cytosol | 2.3.1.86 | NZ_CP004387_1_1498145_1499656 or NZ_CP004387_1_2578796_2577306 or NZ_CP004387_1_2736362_2735931 or NZ_CP004387_1_2795094_2795603 or NZ_CP004387_1_4140380_4138749 | -
Hexadecanoyl-[acyl-carrier protein]:malonyl-CoA C-acyltransferase(decarboxylating, oxoacyl- and enoyl-reducing) | H+ + NADH + (2E)-Hexadecenoyl-[acp] => NAD + hexadecanoyl-acp | cytosol | 2.3.1.86 | NZ_CP004387_1_1498145_1499656 or NZ_CP004387_1_2188191_2188967 or NZ_CP004387_1_2578796_2577306 or NZ_CP004387_1_4140380_4138749 | -
trans hexadecenoyl-[acp] reductase | H+ + NADH + (2E)-Hexadecenoyl-[acp] => NAD + Palmitoyl-ACP | cytosol | 1.3.1.9 | NZ_CP004387_1_2188191_2188967 | -
3-oxoacyl-[acyl-carrier-protein] synthase (n-C18:0) | H+ + Malonyl-acyl-carrierprotein- + Palmitoyl-ACP => CO2 + ACP + 3-Oxooctadecanoyl-[acyl-carrier protein] | cytosol | 2.3.1.179, 2.3.1.41 | NZ_CP004387_1_1880070_1881305 or NZ_CP004387_1_2795694_2796902 | -
3-oxoacyl-[acyl-carrier-protein] reductase (n-C18:0) | H+ + NADPH + 3-Oxooctadecanoyl-[acyl-carrier protein] <=> NADP + R-3-Hydroxyoctadecanoyl-acyl-carrierprotein- | cytosol | 1.1.1.100 | NZ_CP004387_1_1878722_1879459 | -
3-hydroxyacyl-[acyl-carrier-protein] dehydratase (n-C18:0) | R-3-Hydroxyoctadecanoyl-acyl-carrierprotein- => H2O + trans-octadec-2-enoyl-[acyl-carrier protein] | cytosol | 4.2.1.59, 4.2.1.58, 4.2.1.60, 4.2.1.61 | NZ_CP004387_1_2736362_2735931 or NZ_CP004387_1_2795094_2795603 | -
trans hexadecenoyl-[acp] reductase (NADPH, B-specific) | H+ + NADPH + (2E)-Hexadecenoyl-[acp] <=> NADP + Palmitoyl-ACP | cytosol | 1.3.1.39, 1.3.1.10 | NZ_CP004387_1_2188191_2188967 | -
(3R)-3-Hydroxybutanoyl-[acyl-carrier-protein] hydro-lyase | (R)-3-Hydroxyoctanoyl-[acyl-carrier protein] => H2O + (2E)-Octenoyl-[acp] | cytosol | 2.3.1.86 | NZ_CP004387_1_1498145_1499656 or NZ_CP004387_1_2578796_2577306 or NZ_CP004387_1_2736362_2735931 or NZ_CP004387_1_2795094_2795603 or NZ_CP004387_1_4140380_4138749 | -
Octanoyl-[acyl-carrier protein]:malonyl-CoA C-acyltransferase(decarboxylating, oxoacyl- and enoyl-reducing) | H+ + NADH + (2E)-Octenoyl-[acp] => NAD + Octanoyl-ACP | cytosol | 2.3.1.86 | NZ_CP004387_1_1498145_1499656 or NZ_CP004387_1_2188191_2188967 or NZ_CP004387_1_2578796_2577306 or NZ_CP004387_1_4140380_4138749 | -
Octanoyl-[acyl-carrier protein]:malonyl-[acyl-carrier-protein] C-acyltransferase (decarboxylating) | H+ + Octanoyl-ACP + Malonyl-acyl-carrierprotein- => CO2 + 3-oxodecanoyl-acp + ACP | cytosol | 2.3.1.86 | NZ_CP004387_1_1498145_1499656 or NZ_CP004387_1_1880070_1881305 or NZ_CP004387_1_2578796_2577306 or NZ_CP004387_1_2795694_2796902 or NZ_CP004387_1_4140380_4138749 | -
(3R)-3-Hydroxydecanoyl-[acyl-carrier-protein]:NADP+ oxidoreductase | H+ + NADPH + 3-oxodecanoyl-acp => NADP + (R)-3-Hydroxydecanoyl-[acyl-carrier protein] | cytosol | 2.3.1.86 | NZ_CP004387_1_1498145_1499656 or NZ_CP004387_1_1878722_1879459 or NZ_CP004387_1_2578796_2577306 or NZ_CP004387_1_4140380_4138749 | -
(3R)-3-Hydroxybutanoyl-[acyl-carrier-protein] hydro-lyase | (R)-3-Hydroxydecanoyl-[acyl-carrier protein] <=> H2O + (2E)-Decenoyl-[acp] | cytosol | 2.3.1.86 | NZ_CP004387_1_1498145_1499656 or NZ_CP004387_1_2578796_2577306 or NZ_CP004387_1_2736362_2735931 or NZ_CP004387_1_2795094_2795603 or NZ_CP004387_1_4140380_4138749 | -
Decanoyl-[acyl-carrier protein]:malonyl-CoA C-acyltransferase(decarboxylating, oxoacyl- and enoyl-reducing) | H+ + NADH + (2E)-Decenoyl-[acp] => NAD + Decanoyl-ACP | cytosol | 2.3.1.86 | NZ_CP004387_1_1498145_1499656 or NZ_CP004387_1_2188191_2188967 or NZ_CP004387_1_2578796_2577306 or NZ_CP004387_1_4140380_4138749 | -
Decanoyl-[acyl-carrier protein]:malonyl-[acyl-carrier-protein] C-acyltransferase (decarboxylating) | H+ + Decanoyl-ACP + Malonyl-acyl-carrierprotein- => CO2 + 3-oxododecanoyl-acp + ACP | cytosol | 2.3.1.86 | NZ_CP004387_1_1498145_1499656 or NZ_CP004387_1_1880070_1881305 or NZ_CP004387_1_2578796_2577306 or NZ_CP004387_1_2795694_2796902 or NZ_CP004387_1_4140380_4138749 | -
(3R)-3-Hydroxydodecanoyl-[acyl-carrier-protein]:NADP+ oxidoreductase | NADP + D-3-Hydroxydodecanoyl-[acp] <=> H+ + NADPH + 3-oxododecanoyl-acp | cytosol | 2.3.1.86 | NZ_CP004387_1_1498145_1499656 or NZ_CP004387_1_1878722_1879459 or NZ_CP004387_1_2578796_2577306 or NZ_CP004387_1_4140380_4138749 | -
Octanoyl-[acyl-carrier protein]:malonyl-CoA C-acyltransferase(decarboxylating, oxoacyl- and enoyl-reducing and thioester-hydrolysing) | H+ + NADPH + (2E)-Octenoyl-[acp] => NADP + Octanoyl-ACP | cytosol | 2.3.1.86, 2.3.1.85 | NZ_CP004387_1_1498145_1499656 or NZ_CP004387_1_2188191_2188967 or NZ_CP004387_1_2578796_2577306 or NZ_CP004387_1_4140380_4138749 | -
(3R)-3-Hydroxypalmitoyl-[acyl-carrier-protein] hydro-lyase | HMA <=> H2O + (2E)-Tetradecenoyl-[acp] | cytosol | 2.3.1.86 | NZ_CP004387_1_1498145_1499656 or NZ_CP004387_1_2578796_2577306 or NZ_CP004387_1_2736362_2735931 or NZ_CP004387_1_2795094_2795603 or NZ_CP004387_1_4140380_4138749 | -
Tetradecanoyl-[acyl-carrier protein]:malonyl-CoA C-acyltransferase(decarboxylating, oxoacyl- and enoyl-reducing) | H+ + NADH + (2E)-Tetradecenoyl-[acp] => NAD + Myristoyl-ACP | cytosol | 2.3.1.86 | NZ_CP004387_1_1498145_1499656 or NZ_CP004387_1_2188191_2188967 or NZ_CP004387_1_2578796_2577306 or NZ_CP004387_1_4140380_4138749 | -
Tetradecanoyl-[acyl-carrier protein]:malonyl-[acyl-carrier-protein] C-acyltransferase (decarboxylating) | H+ + Myristoyl-ACP + Malonyl-acyl-carrierprotein- => CO2 + 3-oxohexadecanoyl-acp + ACP | cytosol | 2.3.1.86 | NZ_CP004387_1_1498145_1499656 or NZ_CP004387_1_1880070_1881305 or NZ_CP004387_1_2578796_2577306 or NZ_CP004387_1_2795694_2796902 or NZ_CP004387_1_4140380_4138749 | -
(3R)-3-Hydroxypalmitoyl-[acyl-carrier-protein]:NADP+ oxidoreductase | NADP + R-3-hydroxypalmitoyl-acyl-carrierprotein- <=> H+ + NADPH + 3-oxohexadecanoyl-acp | cytosol | 2.3.1.86 | NZ_CP004387_1_1498145_1499656 or NZ_CP004387_1_1878722_1879459 or NZ_CP004387_1_2578796_2577306 or NZ_CP004387_1_4140380_4138749 | -
(3R)-3-Hydroxybutanoyl-[acyl-carrier protein]:NADP+ oxidoreductase | NADP + (R)-3-Hydroxybutanoyl-[acyl-carrier protein] <=> H+ + NADPH + Acetoacetyl-ACP | cytosol | 2.3.1.86 | NZ_CP004387_1_1498145_1499656 or NZ_CP004387_1_1878722_1879459 or NZ_CP004387_1_2578796_2577306 or NZ_CP004387_1_4140380_4138749 | -
Dodecanoyl-[acyl-carrier protein]: malonyl-CoA C-acyltransferase(decarboxylating, oxoacyl- and enoyl-reducing and thioester-hydrolysing) | H+ + NADPH + (2E)-Dodecenoyl-[acp] => NADP + Dodecanoyl-ACP | cytosol | 2.3.1.86, 2.3.1.85 | NZ_CP004387_1_1498145_1499656 or NZ_CP004387_1_2188191_2188967 or NZ_CP004387_1_2578796_2577306 or NZ_CP004387_1_4140380_4138749 | -
acyl-[acyl-carrier-protein]:NAD+ oxidoreductase | H+ + NADH + trans-2,3-Dehydroacyl-[acyl-carrier protein] => NAD + Acyl-[acyl-carrier protein] | cytosol | 1.3.1.9 | NZ_CP004387_1_2188191_2188967 | -
Acyl-[acyl-carrier protein]:NADP+ oxidoreductase (A-specific) | H+ + NADPH + trans-2,3-Dehydroacyl-[acyl-carrier protein] => NADP + Acyl-[acyl-carrier protein] | cytosol | 1.3.1.39, 1.3.1.10 | NZ_CP004387_1_2188191_2188967 | -
(3R)-3-Hydroxypalmitoyl-[acyl-carrier protein] hydro-lyase | R-3-hydroxypalmitoyl-acyl-carrierprotein- <=> H2O + 2-Hexadecenoyl-[acyl-carrier protein] | cytosol | 4.2.1.59, 4.2.1.58, 4.2.1.60, 4.2.1.61 | NZ_CP004387_1_2736362_2735931 or NZ_CP004387_1_2795094_2795603 | -
rxn07579 | H+ + NADH + (2E)-Octadecenoyl-[acp] => NAD + Stearoyl-[acyl-carrier protein] | cytosol | 1.3.1.9 | NZ_CP004387_1_2188191_2188967 | -
3-oxoacyl-[acyl-carrier-protein] synthase (n-C12:1) | H+ + Malonyl-acyl-carrierprotein- + cis-dec-3-enoyl-[acyl-carrier protein] => CO2 + ACP + 3-oxo-cis-dodec-5-enoyl-[acyl-carrier protein] | cytosol | 2.3.1.179, 2.3.1.41 | NZ_CP004387_1_1880070_1881305 or NZ_CP004387_1_2795694_2796902 | -
3-oxoacyl-[acyl-carrier-protein] reductase (n-C12:1) | H+ + NADPH + 3-oxo-cis-dodec-5-enoyl-[acyl-carrier protein] <=> NADP + (R)-3-hydroxy-cis-dodec-5-enoyl-[acyl-carrier protein] | cytosol | 1.1.1.100 | NZ_CP004387_1_1878722_1879459 | -
3-hydroxyacyl-[acyl-carrier-protein] dehydratase (n-C12:1) | (R)-3-hydroxy-cis-dodec-5-enoyl-[acyl-carrier protein] => H2O + trans-3-cis-5-dodecenoyl-[acyl-carrier protein] | cytosol | 4.2.1.59, 4.2.1.58, 4.2.1.60, 4.2.1.61 | NZ_CP004387_1_2736362_2735931 or NZ_CP004387_1_2795094_2795603 | -
enoyl-[acyl-carrier-protein] reductase (NADH) (n-C12:1) | H+ + NADH + trans-3-cis-5-dodecenoyl-[acyl-carrier protein] <=> NAD + cis-dodec-5-enoyl-[acyl-carrier protein] | cytosol | 1.3.1.9 | NZ_CP004387_1_2188191_2188967 | -
3-oxoacyl-[acyl-carrier-protein] synthase (n-C14:1) | H+ + Malonyl-acyl-carrierprotein- + cis-dodec-5-enoyl-[acyl-carrier protein] => CO2 + ACP + 3-oxo-cis-myristol-7-eoyl-[acyl-carrier protein] | cytosol | 2.3.1.179, 2.3.1.41 | NZ_CP004387_1_1880070_1881305 or NZ_CP004387_1_2795694_2796902 | -
3-oxoacyl-[acyl-carrier-protein] reductase (n-C14:1) | H+ + NADPH + 3-oxo-cis-myristol-7-eoyl-[acyl-carrier protein] <=> NADP + (R)-3-hydroxy-cis-myristol-7-eoyl-[acyl-carrier protein] | cytosol | 1.1.1.100 | NZ_CP004387_1_1878722_1879459 | -
3-hydroxyacyl-[acyl-carrier-protein] dehydratase (n-C14:1) | (R)-3-hydroxy-cis-myristol-7-eoyl-[acyl-carrier protein] => H2O + trans-3-cis-7-myristoleoyl-[acyl-carrier protein] | cytosol | 4.2.1.59, 4.2.1.58, 4.2.1.60, 4.2.1.61 | NZ_CP004387_1_2736362_2735931 or NZ_CP004387_1_2795094_2795603 | -
enoyl-[acyl-carrier-protein] reductase (NADH) (n-C14:1) | H+ + NADH + trans-3-cis-7-myristoleoyl-[acyl-carrier protein] <=> NAD + Tetradecenoyl-ACP | cytosol | 1.3.1.9 | NZ_CP004387_1_2188191_2188967 | -
3-oxoacyl-[acyl-carrier-protein] synthase (n-C16:1) | H+ + Malonyl-acyl-carrierprotein- + Tetradecenoyl-ACP => CO2 + ACP + 3-oxo-cis-palm-9-eoyl-[acyl-carrier protein] | cytosol | 2.3.1.179, 2.3.1.41 | NZ_CP004387_1_1880070_1881305 or NZ_CP004387_1_2795694_2796902 | -
3-oxoacyl-[acyl-carrier-protein] reductase (n-C16:1) | H+ + NADPH + 3-oxo-cis-palm-9-eoyl-[acyl-carrier protein] <=> NADP + (R)-3-hydroxy-cis-palm-9-eoyl-[acyl-carrier protein] | cytosol | 1.1.1.100 | NZ_CP004387_1_1878722_1879459 | -
3-hydroxyacyl-[acyl-carrier-protein] dehydratase (n-C16:1) | (R)-3-hydroxy-cis-palm-9-eoyl-[acyl-carrier protein] => H2O + trans-3-cis-9-palmitoleoyl-[acyl-carrier protein] | cytosol | 4.2.1.59, 4.2.1.58, 4.2.1.60, 4.2.1.61 | NZ_CP004387_1_2736362_2735931 or NZ_CP004387_1_2795094_2795603 | -
enoyl-[acyl-carrier-protein] reductase (NADH) (n-C16:1) | H+ + NADH + trans-3-cis-9-palmitoleoyl-[acyl-carrier protein] <=> NAD + Hexadecenoyl-ACP | cytosol | 1.3.1.9 | NZ_CP004387_1_2188191_2188967 | -
3-oxoacyl-[acyl-carrier-protein] synthase (n-C18:1) | H+ + Malonyl-acyl-carrierprotein- + Hexadecenoyl-ACP => CO2 + ACP + 3-oxo-cis-vacc-11-enoyl-[acyl-carrier protein] | cytosol | 2.3.1.179, 2.3.1.41 | NZ_CP004387_1_1880070_1881305 or NZ_CP004387_1_2795694_2796902 | -
3-oxoacyl-[acyl-carrier-protein] reductase (n-C18:1) | H+ + NADPH + 3-oxo-cis-vacc-11-enoyl-[acyl-carrier protein] <=> NADP + (R)-3-hydroxy-cis-vacc-11-enoyl-[acyl-carrier protein] | cytosol | 1.1.1.100 | NZ_CP004387_1_1878722_1879459 | -
3-hydroxyacyl-[acyl-carrier-protein] dehydratase (n-C18:1) | (R)-3-hydroxy-cis-vacc-11-enoyl-[acyl-carrier protein] => H2O + trans-3-cis-11-vacceoyl-[acyl-carrier protein] | cytosol | 4.2.1.59, 4.2.1.58, 4.2.1.60, 4.2.1.61 | NZ_CP004387_1_2736362_2735931 or NZ_CP004387_1_2795094_2795603 | -
enoyl-[acyl-carrier-protein] reductase (NADH) (n-C18:1) | H+ + NADH + trans-3-cis-11-vacceoyl-[acyl-carrier protein] <=> NAD + Octadecenoyl-ACP | cytosol | 1.3.1.9 | NZ_CP004387_1_2188191_2188967 | -
b-ketoacyl synthetase (Iso-C14:0) | 12 H+ + 8 NADPH + 4 Malonyl-acyl-carrierprotein- + Iso-C6:0 ACP => 4 H2O + 4 CO2 + 8 NADP + 4 ACP + Iso-C14:0 ACP | cytosol | 2.3.1.179, 2.3.1.41 | NZ_CP004387_1_1880070_1881305 or NZ_CP004387_1_2795694_2796902 | -
b-ketoacyl synthetase (Iso-C15:0) | 12 H+ + 8 NADPH + 4 Malonyl-acyl-carrierprotein- + Iso-C7:0 ACP => 4 H2O + 4 CO2 + 8 NADP + 4 ACP + iso-C15:0 ACP | cytosol | 2.3.1.179, 2.3.1.41 | NZ_CP004387_1_1880070_1881305 or NZ_CP004387_1_2795694_2796902 | -
b-ketoacyl synthetase (C15:0) | 15 H+ + 10 NADPH + 5 Malonyl-acyl-carrierprotein- + Fatty Acid (n-C5:0 ACP) => 5 H2O + 5 CO2 + 10 NADP + 5 ACP + pentadecanoyl-ACP (n-C15:0ACP) | cytosol | 2.3.1.179, 2.3.1.41 | NZ_CP004387_1_1880070_1881305 or NZ_CP004387_1_2795694_2796902 | -
b-ketoacyl synthetase (Iso-C16:0) | 15 H+ + 10 NADPH + 5 Malonyl-acyl-carrierprotein- + Iso-C6:0 ACP => 5 H2O + 5 CO2 + 10 NADP + 5 ACP + Iso-C16:0 ACP | cytosol | 2.3.1.179, 2.3.1.41 | NZ_CP004387_1_1880070_1881305 or NZ_CP004387_1_2795694_2796902 | -
b-ketoacyl synthetase (C17:0) | 18 H+ + 12 NADPH + 6 Malonyl-acyl-carrierprotein- + Fatty Acid (n-C5:0 ACP) => 6 H2O + 6 CO2 + 12 NADP + 6 ACP + heptadecanoyl-ACP (n-C17:0ACP) | cytosol | 2.3.1.179, 2.3.1.41 | NZ_CP004387_1_1880070_1881305 or NZ_CP004387_1_2795694_2796902 | -
MALONYL-ACPDECARBOX-RXN | H+ + Malonyl-acyl-carrierprotein- => CO2 + Acetyl-ACP | cytosol | 2.3.1.179, 2.3.1.41 | NZ_CP004387_1_1880070_1881305 or NZ_CP004387_1_2795694_2796902 | -
Acyl-[acyl-carrier-protein]:malonyl-[acyl-carrier-protein] C-acyltransferase (decarboxylating) | H+ + Malonyl-acyl-carrierprotein- + Acetyl-ACP => CO2 + Acetoacetyl-ACP + ACP | cytosol | 2.3.1.86 | NZ_CP004387_1_1498145_1499656 or NZ_CP004387_1_1880070_1881305 or NZ_CP004387_1_2578796_2577306 or NZ_CP004387_1_2795694_2796902 or NZ_CP004387_1_4140380_4138749 | -